ecModel (SysBioChalmers/EnzymeConstrained_humanModels): Transport reactions (part 1 of 37)
Organism: Homo sapiens
8155 reactions and 606 genes.

reaction | equation | compartment | EC | gene rule | PMID
HMR_7294 | glucosyl-(alpha-D-mannosyl)6-beta-D-mannosyl-diacetylchitobiosyl-L-asparagine (protein) [endoplasmic reticulum] -> glucosyl-(alpha-D-mannosyl)6-beta-D-mannosyl-diacetylchitobiosyl-L-asparagine (protein) [Golgi apparatus] | several | - | - | -
HMR_7295 | (alpha-D-Glucosyl)3-(alpha-D-mannosyl)8-beta-D-mannosyl-diacetylchitobiosyl-L-asparagine (protein) [endoplasmic reticulum] -> (alpha-D-Glucosyl)3-(alpha-D-mannosyl)8-beta-D-mannosyl-diacetylchitobiosyl-L-asparagine (protein) [Golgi apparatus] | several | - | - | -
HMR_7296 | (alpha-D-Glucosyl)2-(alpha-D-mannosyl)8-beta-D-mannosyl-diacetylchitobiosyl-L-asparagine (protein) [endoplasmic reticulum] -> (alpha-D-Glucosyl)2-(alpha-D-mannosyl)8-beta-D-mannosyl-diacetylchitobiosyl-L-asparagine (protein) [Golgi apparatus] | several | - | - | -
HMR_7297 | (alpha-D-Glucosyl)-(alpha-D-mannosyl)8-beta-D-mannosyl-diacetylchitobiosyl-L-asparagine (protein) [endoplasmic reticulum] -> (alpha-D-Glucosyl)-(alpha-D-mannosyl)8-beta-D-mannosyl-diacetylchitobiosyl-L-asparagine (protein) [Golgi apparatus] | several | - | - | -
HMR_7298 | glucosyl-(alpha-D-mannosyl)7-beta-D-mannosyl-diacetylchitobiosyl-L-asparagine, isoform B (protein) [endoplasmic reticulum] -> glucosyl-(alpha-D-mannosyl)7-beta-D-mannosyl-diacetylchitobiosyl-L-asparagine, isoform B (protein) [Golgi apparatus] | several | - | - | -
HMR_7299 | glucosyl-(alpha-D-mannosyl)7-beta-D-mannosyl-diacetylchitobiosyl-L-asparagine, isoform C (protein) [endoplasmic reticulum] -> glucosyl-(alpha-D-mannosyl)7-beta-D-mannosyl-diacetylchitobiosyl-L-asparagine, isoform C (protein) [Golgi apparatus] | several | - | - | -
HMR_7300 | (alpha-D-mannosyl)7-beta-D-mannosyl-diacetylchitobiosyl-L-asparagine, isoform B (protein) [endoplasmic reticulum] -> (alpha-D-mannosyl)7-beta-D-mannosyl-diacetylchitobiosyl-L-asparagine, isoform B (protein) [Golgi apparatus] | several | - | - | -
HMR_1702 | 25(R)DHCA-CoA [endoplasmic reticulum] + 2 ATP [endoplasmic reticulum] + 2 H2O [endoplasmic reticulum] -> 25(R)DHCA-CoA [peroxisome] + 2 ADP [endoplasmic reticulum] + 2 H+ [endoplasmic reticulum] + 2 Pi [endoplasmic reticulum] | several | - | - | -
HMR_1701_REV: (reversible) | 25(R)DHCA-CoA [peroxisome] -> 25(R)DHCA-CoA [cytosol] | several | - | - | -
HMR_1701: HMR 1701 | 25(R)DHCA-CoA [cytosol] -> 25(R)DHCA-CoA [peroxisome] | several | - | - | -
HMR_1744: HMR 1744 | 5beta-cholestan-3alpha,7alpha,12alpha,24(S)-tetrol [cytosol] -> 5beta-cholestan-3alpha,7alpha,12alpha,24(S)-tetrol [mitochondria] | several | - | - | -
HMR_1745: HMR 1745 | 5beta-cholestan-3alpha,7alpha,24(S)-triol [cytosol] -> 5beta-cholestan-3alpha,7alpha,24(S)-triol [mitochondria] | several | - | - | -
HMR_1752: HMR 1752 | tetraHCA [mitochondria] -> tetraHCA [cytosol] | several | - | - | -
HMR_1753: HMR 1753 | 3,7,24THCA [mitochondria] -> 3,7,24THCA [cytosol] | several | - | - | -
HMR_1758: HMR 1758 | 25(R)TetraHCA-CoA [cytosol] -> 25(R)TetraHCA-CoA [peroxisome] | several | - | - | -
HMR_1759: HMR 1759 | 3,7,24THCA-CoA [cytosol] -> 3,7,24THCA-CoA [peroxisome] | several | - | - | -
HMR_9585 | H+ [cytosol] + quinidine [extracellular] -> H+ [extracellular] + quinidine [cytosol] | several | - | SLC67A1 | -
HMR_9586 | Mg2+ [extracellular] -> Mg2+ [cytosol] | several | - | SLC41A1 or SLC41A2 | -
HMR_9587 | Cu2+ [extracellular] -> Cu2+ [cytosol] | several | - | SLC31A1 | -
HMR_0004 | 1-acylglycerol-chylomicron pool [extracellular] -> 1-acylglycerol-chylomicron pool [cytosol] | several | - | - | -
HMR_0015: HMR 0015 | NEFA blood pool in -> 0.0048 (10Z)-heptadecenoic acid + 0.0016 (11Z,14Z)-eicosadienoic acid + 0.0016 (11Z,14Z,17Z)-eicosatrienoic acid + 0.0001 (13Z)-eicosenoic acid + 0.0001 (13Z)-octadecenoic acid + 0.0001 (13Z,16Z)-docosadienoic acid + 0.0001 (4Z,7Z,10Z,13Z,16Z)-DPA + 0.0001 (6Z,9Z)-octadecadienoic acid + 0.0001 (6Z,9Z,12Z,15Z,18Z)-TPA + 0.0001 (6Z,9Z,12Z,15Z,18Z,21Z)-THA + 0.0001 (7Z)-octadecenoic acid + 0.0001 (7Z)-tetradecenoic acid + 0.0001 (9E)-tetradecenoic acid + 0.0001 (9Z,12Z,15Z,18Z)-TTA + 0.0001 (9Z,12Z,15Z,18Z,21Z)-TPA + 0.0001 10,13,16,19-docosatetraenoic acid + 0.0001 10,13,16-docosatriynoic acid + 0.0001 12,15,18,21-tetracosatetraenoic acid + 0.0001 13,16,19-docosatrienoic acid + 0.0001 7-palmitoleic acid + 0.0001 8,11-eicosadienoic acid + 0.0001 9-eicosenoic acid + 0.0001 9-heptadecylenic acid + 0.0017 adrenic acid + 0.0137 arachidonate + 0.0007 behenic acid + 0.0005 cerotic acid + 0.0001 cis-cetoleic acid + 0.0002 cis-erucic acid + 0.0001 cis-gondoic acid + 0.0001 cis-vaccenic acid + 0.0046 DHA + 0.0025 dihomo-gamma-linolenate + 0.0019 DPA + 0.0011 eicosanoate + 0.0001 elaidate + 0.002 EPA + 0.0048 gamma-linolenate + 0.0001 henicosanoic acid + 0.0034 lauric acid + 0.0012 lignocerate + 0.071 linoleate + 0.0005 linolenate + 0.0056 margaric acid + 0.0005 mead acid + 0.0283 myristic acid + 0.0003 nervonic acid + 0.0001 nonadecylic acid + 0.3746 oleate + 0.0001 omega-3-arachidonic acid + 0.2949 palmitate + 0.0686 palmitolate + 0.003 pentadecylic acid + 0.0001 physeteric acid + 0.1031 stearate + 0.0001 stearidonic acid + 0.0002 tricosanoic acid + 0.0001 tridecylic acid + 0.0001 ximenic acid | extracellular | - | - | -
HMR_0016: HMR 0016 | 0.0001 (10Z)-heptadecenoic acid + 0.0023 (11Z,14Z)-eicosadienoic acid + 0.0003 (11Z,14Z,17Z)-eicosatrienoic acid + 0.0002 (13Z)-eicosenoic acid + 0.003 (13Z)-octadecenoic acid + 0.0001 (13Z,16Z)-docosadienoic acid + 0.0001 (4Z,7Z,10Z,13Z,16Z)-DPA + 0.0001 (6Z,9Z)-octadecadienoic acid + 0.0001 (6Z,9Z,12Z,15Z,18Z)-TPA + 0.0001 (6Z,9Z,12Z,15Z,18Z,21Z)-THA + 0.0001 (7Z)-octadecenoic acid + 0.0004 (7Z)-tetradecenoic acid + 0.0023 (9E)-tetradecenoic acid + 0.0001 (9Z,12Z,15Z,18Z)-TTA + 0.0001 (9Z,12Z,15Z,18Z,21Z)-TPA + 0.0001 10,13,16,19-docosatetraenoic acid + 0.0001 10,13,16-docosatriynoic acid + 0.0001 12,15,18,21-tetracosatetraenoic acid + 0.0001 13,16,19-docosatrienoic acid + 0.0045 7-palmitoleic acid + 0.0002 8,11-eicosadienoic acid + 0.001 9-eicosenoic acid + 0.0037 9-heptadecylenic acid + 0.0008 adrenic acid + 0.0051 arachidonate + 0.0002 behenic acid + 0.0001 cerotic acid + 0.0001 cis-cetoleic acid + 0.0002 cis-erucic acid + 0.0046 cis-gondoic acid + 0.0204 cis-vaccenic acid + 0.0012 DHA + 0.0021 dihomo-gamma-linolenate + 0.0009 DPA + 0.0009 eicosanoate + 0.0001 elaidate + 0.0009 EPA + 0.0005 gamma-linolenate + 0.0001 henicosanoic acid + 0.0061 lauric acid + 0.0001 lignocerate + 0.1573 linoleate + 0.0073 linolenate + 0.0001 margaric acid + 0.0001 mead acid + 0.035 myristic acid + 0.0001 nervonic acid + 0.0001 nonadecylic acid + 0.383 oleate + 0.0004 omega-3-arachidonic acid + 0.2478 palmitate + 0.0395 palmitolate + 0.0039 pentadecylic acid + 0.0001 physeteric acid + 0.0613 stearate + 0.0001 stearidonic acid + 0.0001 tricosanoic acid + 0.0001 tridecylic acid + 0.0001 ximenic acid -> NEFA blood pool out | extracellular | - | - | -
arm_HMR_0240: (arm) | (10Z)-heptadecenoic acid -> pmet_HMR_0240 | extracellular | - | SLC27A6 or FABP3 or SLC27A1 or CD36 or SLC27A3 or FABP2 or FABP1 or FABP7 or FABP5 or SLC27A4 or FABP6 or FABP4 or FABP12 or FABP9 | -
HMR_0240No1: (No1) | 4.6296e-05 prot_Q9Y2P4 [extracellular] + pmet_HMR_0240 [extracellular] -> (10Z)-heptadecenoic acid [cytosol] | several | - | SLC27A6 | -
HMR_0243: HMR 0243 | (10Z)-heptadecenoic acid [cytosol] + ATP [cytosol] + H2O [cytosol] -> (10Z)-heptadecenoic acid [extracellular] + ADP [cytosol] + H+ [cytosol] + Pi [cytosol] | several | - | ABCA1 | -
HMR_0240No2: (No2) | 4.6296e-05 prot_P05413 [extracellular] + pmet_HMR_0240 [extracellular] -> (10Z)-heptadecenoic acid [cytosol] | several | - | FABP3 | -
HMR_0240No3: (No3) | 4.6296e-05 prot_Q6PCB7 [extracellular] + pmet_HMR_0240 [extracellular] -> (10Z)-heptadecenoic acid [cytosol] | several | - | SLC27A1 | -
HMR_0240No4: (No4) | 4.6296e-05 prot_P16671 [extracellular] + pmet_HMR_0240 [extracellular] -> (10Z)-heptadecenoic acid [cytosol] | several | - | CD36 | -
HMR_0240No5: (No5) | 4.6296e-05 prot_Q5K4L6 [extracellular] + pmet_HMR_0240 [extracellular] -> (10Z)-heptadecenoic acid [cytosol] | several | - | SLC27A3 | -
HMR_0240No6: (No6) | 4.6296e-05 prot_P12104 [extracellular] + pmet_HMR_0240 [extracellular] -> (10Z)-heptadecenoic acid [cytosol] | several | - | FABP2 | -
HMR_0240No7: (No7) | 4.6296e-05 prot_P07148 [extracellular] + pmet_HMR_0240 [extracellular] -> (10Z)-heptadecenoic acid [cytosol] | several | - | FABP1 | -
HMR_0240No8: (No8) | 4.6296e-05 prot_O15540 [extracellular] + pmet_HMR_0240 [extracellular] -> (10Z)-heptadecenoic acid [cytosol] | several | - | FABP7 | -
HMR_0240No9: (No9) | 4.6296e-05 prot_Q01469 [extracellular] + pmet_HMR_0240 [extracellular] -> (10Z)-heptadecenoic acid [cytosol] | several | - | FABP5 | -
HMR_0240No10: (No10) | 4.6296e-05 prot_Q6P1M0 [extracellular] + pmet_HMR_0240 [extracellular] -> (10Z)-heptadecenoic acid [cytosol] | several | - | SLC27A4 | -
HMR_0240No11: (No11) | 4.6296e-05 prot_P51161 [extracellular] + pmet_HMR_0240 [extracellular] -> (10Z)-heptadecenoic acid [cytosol] | several | - | FABP6 | -
HMR_0240No12: (No12) | 4.6296e-05 prot_P15090 [extracellular] + pmet_HMR_0240 [extracellular] -> (10Z)-heptadecenoic acid [cytosol] | several | - | FABP4 | -
HMR_0240No13: (No13) | 4.6296e-05 prot_A6NFH5 [extracellular] + pmet_HMR_0240 [extracellular] -> (10Z)-heptadecenoic acid [cytosol] | several | - | FABP12 | -
HMR_0240No14: (No14) | 4.6296e-05 prot_Q0Z7S8 [extracellular] + pmet_HMR_0240 [extracellular] -> (10Z)-heptadecenoic acid [cytosol] | several | - | FABP9 | -
arm_HMR_0428: (arm) | (11Z,14Z)-eicosadienoic acid -> pmet_HMR_0428 | extracellular | - | SLC27A6 or FABP3 or SLC27A1 or CD36 or SLC27A3 or FABP2 or FABP1 or FABP7 or FABP5 or SLC27A4 or FABP6 or FABP4 or FABP12 or FABP9 | -
HMR_0428No1: (No1) | 4.6296e-05 prot_Q9Y2P4 [extracellular] + pmet_HMR_0428 [extracellular] -> (11Z,14Z)-eicosadienoic acid [cytosol] | several | - | SLC27A6 | -
HMR_0431: HMR 0431 | (11Z,14Z)-eicosadienoic acid [cytosol] + ATP [cytosol] + H2O [cytosol] -> (11Z,14Z)-eicosadienoic acid [extracellular] + ADP [cytosol] + H+ [cytosol] + Pi [cytosol] | several | - | ABCA1 | -
HMR_0428No2: (No2) | 4.6296e-05 prot_P05413 [extracellular] + pmet_HMR_0428 [extracellular] -> (11Z,14Z)-eicosadienoic acid [cytosol] | several | - | FABP3 | -
HMR_0428No3: (No3) | 4.6296e-05 prot_Q6PCB7 [extracellular] + pmet_HMR_0428 [extracellular] -> (11Z,14Z)-eicosadienoic acid [cytosol] | several | - | SLC27A1 | -
HMR_0428No4: (No4) | 4.6296e-05 prot_P16671 [extracellular] + pmet_HMR_0428 [extracellular] -> (11Z,14Z)-eicosadienoic acid [cytosol] | several | - | CD36 | -
HMR_0428No5: (No5) | 4.6296e-05 prot_Q5K4L6 [extracellular] + pmet_HMR_0428 [extracellular] -> (11Z,14Z)-eicosadienoic acid [cytosol] | several | - | SLC27A3 | -
HMR_0428No6: (No6) | 4.6296e-05 prot_P12104 [extracellular] + pmet_HMR_0428 [extracellular] -> (11Z,14Z)-eicosadienoic acid [cytosol] | several | - | FABP2 | -
HMR_0428No7: (No7) | 4.6296e-05 prot_P07148 [extracellular] + pmet_HMR_0428 [extracellular] -> (11Z,14Z)-eicosadienoic acid [cytosol] | several | - | FABP1 | -
HMR_0428No8: (No8) | 4.6296e-05 prot_O15540 [extracellular] + pmet_HMR_0428 [extracellular] -> (11Z,14Z)-eicosadienoic acid [cytosol] | several | - | FABP7 | -
HMR_0428No9: (No9) | 4.6296e-05 prot_Q01469 [extracellular] + pmet_HMR_0428 [extracellular] -> (11Z,14Z)-eicosadienoic acid [cytosol] | several | - | FABP5 | -
HMR_0428No10: (No10) | 4.6296e-05 prot_Q6P1M0 [extracellular] + pmet_HMR_0428 [extracellular] -> (11Z,14Z)-eicosadienoic acid [cytosol] | several | - | SLC27A4 | -
HMR_0428No11: (No11) | 4.6296e-05 prot_P51161 [extracellular] + pmet_HMR_0428 [extracellular] -> (11Z,14Z)-eicosadienoic acid [cytosol] | several | - | FABP6 | -
HMR_0428No12: (No12) | 4.6296e-05 prot_P15090 [extracellular] + pmet_HMR_0428 [extracellular] -> (11Z,14Z)-eicosadienoic acid [cytosol] | several | - | FABP4 | -
HMR_0428No13: (No13) | 4.6296e-05 prot_A6NFH5 [extracellular] + pmet_HMR_0428 [extracellular] -> (11Z,14Z)-eicosadienoic acid [cytosol] | several | - | FABP12 | -
HMR_0428No14: (No14) | 4.6296e-05 prot_Q0Z7S8 [extracellular] + pmet_HMR_0428 [extracellular] -> (11Z,14Z)-eicosadienoic acid [cytosol] | several | - | FABP9 | -
arm_HMR_0380: (arm) | (11Z,14Z,17Z)-eicosatrienoic acid -> pmet_HMR_0380 | extracellular | - | SLC27A6 or FABP3 or SLC27A1 or CD36 or SLC27A3 or FABP2 or FABP1 or FABP7 or FABP5 or SLC27A4 or FABP6 or FABP4 or FABP12 or FABP9 | -
HMR_0380No1: (No1) | 4.6296e-05 prot_Q9Y2P4 [extracellular] + pmet_HMR_0380 [extracellular] -> (11Z,14Z,17Z)-eicosatrienoic acid [cytosol] | several | - | SLC27A6 | -
HMR_0383: HMR 0383 | (11Z,14Z,17Z)-eicosatrienoic acid [cytosol] + ATP [cytosol] + H2O [cytosol] -> (11Z,14Z,17Z)-eicosatrienoic acid [extracellular] + ADP [cytosol] + H+ [cytosol] + Pi [cytosol] | several | - | ABCA1 | -
HMR_0380No2: (No2) | 4.6296e-05 prot_P05413 [extracellular] + pmet_HMR_0380 [extracellular] -> (11Z,14Z,17Z)-eicosatrienoic acid [cytosol] | several | - | FABP3 | -
HMR_0380No3: (No3) | 4.6296e-05 prot_Q6PCB7 [extracellular] + pmet_HMR_0380 [extracellular] -> (11Z,14Z,17Z)-eicosatrienoic acid [cytosol] | several | - | SLC27A1 | -
HMR_0380No4: (No4) | 4.6296e-05 prot_P16671 [extracellular] + pmet_HMR_0380 [extracellular] -> (11Z,14Z,17Z)-eicosatrienoic acid [cytosol] | several | - | CD36 | -
HMR_0380No5: (No5) | 4.6296e-05 prot_Q5K4L6 [extracellular] + pmet_HMR_0380 [extracellular] -> (11Z,14Z,17Z)-eicosatrienoic acid [cytosol] | several | - | SLC27A3 | -
HMR_0380No6: (No6) | 4.6296e-05 prot_P12104 [extracellular] + pmet_HMR_0380 [extracellular] -> (11Z,14Z,17Z)-eicosatrienoic acid [cytosol] | several | - | FABP2 | -
HMR_0380No7: (No7) | 4.6296e-05 prot_P07148 [extracellular] + pmet_HMR_0380 [extracellular] -> (11Z,14Z,17Z)-eicosatrienoic acid [cytosol] | several | - | FABP1 | -
HMR_0380No8: (No8) | 4.6296e-05 prot_O15540 [extracellular] + pmet_HMR_0380 [extracellular] -> (11Z,14Z,17Z)-eicosatrienoic acid [cytosol] | several | - | FABP7 | -
HMR_0380No9: (No9) | 4.6296e-05 prot_Q01469 [extracellular] + pmet_HMR_0380 [extracellular] -> (11Z,14Z,17Z)-eicosatrienoic acid [cytosol] | several | - | FABP5 | -
HMR_0380No10: (No10) | 4.6296e-05 prot_Q6P1M0 [extracellular] + pmet_HMR_0380 [extracellular] -> (11Z,14Z,17Z)-eicosatrienoic acid [cytosol] | several | - | SLC27A4 | -
HMR_0380No11: (No11) | 4.6296e-05 prot_P51161 [extracellular] + pmet_HMR_0380 [extracellular] -> (11Z,14Z,17Z)-eicosatrienoic acid [cytosol] | several | - | FABP6 | -
HMR_0380No12: (No12) | 4.6296e-05 prot_P15090 [extracellular] + pmet_HMR_0380 [extracellular] -> (11Z,14Z,17Z)-eicosatrienoic acid [cytosol] | several | - | FABP4 | -
HMR_0380No13: (No13) | 4.6296e-05 prot_A6NFH5 [extracellular] + pmet_HMR_0380 [extracellular] -> (11Z,14Z,17Z)-eicosatrienoic acid [cytosol] | several | - | FABP12 | -
HMR_0380No14: (No14) | 4.6296e-05 prot_Q0Z7S8 [extracellular] + pmet_HMR_0380 [extracellular] -> (11Z,14Z,17Z)-eicosatrienoic acid [cytosol] | several | - | FABP9 | -
arm_HMR_0288: (arm) | (13Z)-eicosenoic acid -> pmet_HMR_0288 | extracellular | - | SLC27A6 or FABP3 or SLC27A1 or CD36 or SLC27A3 or FABP2 or FABP1 or FABP7 or FABP5 or SLC27A4 or FABP6 or FABP4 or FABP12 or FABP9 | -
HMR_0288No1: (No1) | 4.6296e-05 prot_Q9Y2P4 [extracellular] + pmet_HMR_0288 [extracellular] -> (13Z)-eicosenoic acid [cytosol] | several | - | SLC27A6 | -
HMR_0291: HMR 0291 | (13Z)-eicosenoic acid [cytosol] + ATP [cytosol] + H2O [cytosol] -> (13Z)-eicosenoic acid [extracellular] + ADP [cytosol] + H+ [cytosol] + Pi [cytosol] | several | - | ABCA1 | -
HMR_0288No2: (No2) | 4.6296e-05 prot_P05413 [extracellular] + pmet_HMR_0288 [extracellular] -> (13Z)-eicosenoic acid [cytosol] | several | - | FABP3 | -
HMR_0288No3: (No3) | 4.6296e-05 prot_Q6PCB7 [extracellular] + pmet_HMR_0288 [extracellular] -> (13Z)-eicosenoic acid [cytosol] | several | - | SLC27A1 | -
HMR_0288No4: (No4) | 4.6296e-05 prot_P16671 [extracellular] + pmet_HMR_0288 [extracellular] -> (13Z)-eicosenoic acid [cytosol] | several | - | CD36 | -
HMR_0288No5: (No5) | 4.6296e-05 prot_Q5K4L6 [extracellular] + pmet_HMR_0288 [extracellular] -> (13Z)-eicosenoic acid [cytosol] | several | - | SLC27A3 | -
HMR_0288No6: (No6) | 4.6296e-05 prot_P12104 [extracellular] + pmet_HMR_0288 [extracellular] -> (13Z)-eicosenoic acid [cytosol] | several | - | FABP2 | -
HMR_0288No7: (No7) | 4.6296e-05 prot_P07148 [extracellular] + pmet_HMR_0288 [extracellular] -> (13Z)-eicosenoic acid [cytosol] | several | - | FABP1 | -
HMR_0288No8: (No8) | 4.6296e-05 prot_O15540 [extracellular] + pmet_HMR_0288 [extracellular] -> (13Z)-eicosenoic acid [cytosol] | several | - | FABP7 | -
HMR_0288No9: (No9) | 4.6296e-05 prot_Q01469 [extracellular] + pmet_HMR_0288 [extracellular] -> (13Z)-eicosenoic acid [cytosol] | several | - | FABP5 | -
HMR_0288No10: (No10) | 4.6296e-05 prot_Q6P1M0 [extracellular] + pmet_HMR_0288 [extracellular] -> (13Z)-eicosenoic acid [cytosol] | several | - | SLC27A4 | -
HMR_0288No11: (No11) | 4.6296e-05 prot_P51161 [extracellular] + pmet_HMR_0288 [extracellular] -> (13Z)-eicosenoic acid [cytosol] | several | - | FABP6 | -
HMR_0288No12: (No12) | 4.6296e-05 prot_P15090 [extracellular] + pmet_HMR_0288 [extracellular] -> (13Z)-eicosenoic acid [cytosol] | several | - | FABP4 | -
HMR_0288No13: (No13) | 4.6296e-05 prot_A6NFH5 [extracellular] + pmet_HMR_0288 [extracellular] -> (13Z)-eicosenoic acid [cytosol] | several | - | FABP12 | -
HMR_0288No14: (No14) | 4.6296e-05 prot_Q0Z7S8 [extracellular] + pmet_HMR_0288 [extracellular] -> (13Z)-eicosenoic acid [cytosol] | several | - | FABP9 | -
arm_HMR_0254: (arm) | (13Z)-octadecenoic acid -> pmet_HMR_0254 | extracellular | - | SLC27A6 or FABP3 or SLC27A1 or CD36 or SLC27A3 or FABP2 or FABP1 or FABP7 or FABP5 or SLC27A4 or FABP6 or FABP4 or FABP12 or FABP9 | -
HMR_0254No1: (No1) | 4.6296e-05 prot_Q9Y2P4 [extracellular] + pmet_HMR_0254 [extracellular] -> (13Z)-octadecenoic acid [cytosol] | several | - | SLC27A6 | -
HMR_0257: HMR 0257 | (13Z)-octadecenoic acid [cytosol] + ATP [cytosol] + H2O [cytosol] -> (13Z)-octadecenoic acid [extracellular] + ADP [cytosol] + H+ [cytosol] + Pi [cytosol] | several | - | ABCA1 | -
HMR_0254No2: (No2) | 4.6296e-05 prot_P05413 [extracellular] + pmet_HMR_0254 [extracellular] -> (13Z)-octadecenoic acid [cytosol] | several | - | FABP3 | -
HMR_0254No3: (No3) | 4.6296e-05 prot_Q6PCB7 [extracellular] + pmet_HMR_0254 [extracellular] -> (13Z)-octadecenoic acid [cytosol] | several | - | SLC27A1 | -
HMR_0254No4: (No4) | 4.6296e-05 prot_P16671 [extracellular] + pmet_HMR_0254 [extracellular] -> (13Z)-octadecenoic acid [cytosol] | several | - | CD36 | -
HMR_0254No5: (No5) | 4.6296e-05 prot_Q5K4L6 [extracellular] + pmet_HMR_0254 [extracellular] -> (13Z)-octadecenoic acid [cytosol] | several | - | SLC27A3 | -
HMR_0254No6: (No6) | 4.6296e-05 prot_P12104 [extracellular] + pmet_HMR_0254 [extracellular] -> (13Z)-octadecenoic acid [cytosol] | several | - | FABP2 | -
HMR_0254No7: (No7) | 4.6296e-05 prot_P07148 [extracellular] + pmet_HMR_0254 [extracellular] -> (13Z)-octadecenoic acid [cytosol] | several | - | FABP1 | -
HMR_0254No8: (No8) | 4.6296e-05 prot_O15540 [extracellular] + pmet_HMR_0254 [extracellular] -> (13Z)-octadecenoic acid [cytosol] | several | - | FABP7 | -
HMR_0254No9: (No9) | 4.6296e-05 prot_Q01469 [extracellular] + pmet_HMR_0254 [extracellular] -> (13Z)-octadecenoic acid [cytosol] | several | - | FABP5 | -
HMR_0254No10: (No10) | 4.6296e-05 prot_Q6P1M0 [extracellular] + pmet_HMR_0254 [extracellular] -> (13Z)-octadecenoic acid [cytosol] | several | - | SLC27A4 | -
HMR_0254No11: (No11) | 4.6296e-05 prot_P51161 [extracellular] + pmet_HMR_0254 [extracellular] -> (13Z)-octadecenoic acid [cytosol] | several | - | FABP6 | -
HMR_0254No12: (No12) | 4.6296e-05 prot_P15090 [extracellular] + pmet_HMR_0254 [extracellular] -> (13Z)-octadecenoic acid [cytosol] | several | - | FABP4 | -
HMR_0254No13: (No13) | 4.6296e-05 prot_A6NFH5 [extracellular] + pmet_HMR_0254 [extracellular] -> (13Z)-octadecenoic acid [cytosol] | several | - | FABP12 | -
HMR_0254No14: (No14) | 4.6296e-05 prot_Q0Z7S8 [extracellular] + pmet_HMR_0254 [extracellular] -> (13Z)-octadecenoic acid [cytosol] | several | - | FABP9 | -
arm_HMR_0432: (arm) | (13Z,16Z)-docosadienoic acid -> pmet_HMR_0432 | extracellular | - | SLC27A6 or FABP3 or SLC27A1 or CD36 or SLC27A3 or FABP2 or FABP1 or FABP7 or FABP5 or SLC27A4 or FABP6 or FABP4 or FABP12 or FABP9 | -
HMR_0432No1: (No1) | 4.6296e-05 prot_Q9Y2P4 [extracellular] + pmet_HMR_0432 [extracellular] -> (13Z,16Z)-docosadienoic acid [cytosol] | several | - | SLC27A6 | -
HMR_0435: HMR 0435 | (13Z,16Z)-docosadienoic acid [cytosol] + ATP [cytosol] + H2O [cytosol] -> (13Z,16Z)-docosadienoic acid [extracellular] + ADP [cytosol] + H+ [cytosol] + Pi [cytosol] | several | - | ABCA1 | -
HMR_0432No2: (No2) | 4.6296e-05 prot_P05413 [extracellular] + pmet_HMR_0432 [extracellular] -> (13Z,16Z)-docosadienoic acid [cytosol] | several | - | FABP3 | -
HMR_0432No3: (No3) | 4.6296e-05 prot_Q6PCB7 [extracellular] + pmet_HMR_0432 [extracellular] -> (13Z,16Z)-docosadienoic acid [cytosol] | several | - | SLC27A1 | -
HMR_0432No4: (No4) | 4.6296e-05 prot_P16671 [extracellular] + pmet_HMR_0432 [extracellular] -> (13Z,16Z)-docosadienoic acid [cytosol] | several | - | CD36 | -
HMR_0432No5: (No5) | 4.6296e-05 prot_Q5K4L6 [extracellular] + pmet_HMR_0432 [extracellular] -> (13Z,16Z)-docosadienoic acid [cytosol] | several | - | SLC27A3 | -
HMR_0432No6: (No6) | 4.6296e-05 prot_P12104 [extracellular] + pmet_HMR_0432 [extracellular] -> (13Z,16Z)-docosadienoic acid [cytosol] | several | - | FABP2 | -
HMR_0432No7: (No7) | 4.6296e-05 prot_P07148 [extracellular] + pmet_HMR_0432 [extracellular] -> (13Z,16Z)-docosadienoic acid [cytosol] | several | - | FABP1 | -
HMR_0432No8: (No8) | 4.6296e-05 prot_O15540 [extracellular] + pmet_HMR_0432 [extracellular] -> (13Z,16Z)-docosadienoic acid [cytosol] | several | - | FABP7 | -
HMR_0432No9: (No9) | 4.6296e-05 prot_Q01469 [extracellular] + pmet_HMR_0432 [extracellular] -> (13Z,16Z)-docosadienoic acid [cytosol] | several | - | FABP5 | -
HMR_0432No10: (No10) | 4.6296e-05 prot_Q6P1M0 [extracellular] + pmet_HMR_0432 [extracellular] -> (13Z,16Z)-docosadienoic acid [cytosol] | several | - | SLC27A4 | -
HMR_0432No11: (No11) | 4.6296e-05 prot_P51161 [extracellular] + pmet_HMR_0432 [extracellular] -> (13Z,16Z)-docosadienoic acid [cytosol] | several | - | FABP6 | -
HMR_0432No12: (No12) | 4.6296e-05 prot_P15090 [extracellular] + pmet_HMR_0432 [extracellular] -> (13Z,16Z)-docosadienoic acid [cytosol] | several | - | FABP4 | -
HMR_0432No13: (No13) | 4.6296e-05 prot_A6NFH5 [extracellular] + pmet_HMR_0432 [extracellular] -> (13Z,16Z)-docosadienoic acid [cytosol] | several | - | FABP12 | -
HMR_0432No14: (No14) | 4.6296e-05 prot_Q0Z7S8 [extracellular] + pmet_HMR_0432 [extracellular] -> (13Z,16Z)-docosadienoic acid [cytosol] | several | - | FABP9 | -
arm_HMR_0424: (arm) | (4Z,7Z,10Z,13Z,16Z)-DPA -> pmet_HMR_0424 | extracellular | - | SLC27A6 or FABP3 or SLC27A1 or CD36 or SLC27A3 or FABP2 or FABP1 or FABP7 or FABP5 or SLC27A4 or FABP6 or FABP4 or FABP12 or FABP9 | -
HMR_0424No1: (No1) | 4.6296e-05 prot_Q9Y2P4 [extracellular] + pmet_HMR_0424 [extracellular] -> (4Z,7Z,10Z,13Z,16Z)-DPA [cytosol] | several | - | SLC27A6 | -
HMR_0427: HMR 0427 | (4Z,7Z,10Z,13Z,16Z)-DPA [cytosol] + ATP [cytosol] + H2O [cytosol] -> (4Z,7Z,10Z,13Z,16Z)-DPA [extracellular] + ADP [cytosol] + H+ [cytosol] + Pi [cytosol] | several | - | ABCA1 | -
HMR_0424No2: (No2) | 4.6296e-05 prot_P05413 [extracellular] + pmet_HMR_0424 [extracellular] -> (4Z,7Z,10Z,13Z,16Z)-DPA [cytosol] | several | - | FABP3 | -
HMR_0424No3: (No3) | 4.6296e-05 prot_Q6PCB7 [extracellular] + pmet_HMR_0424 [extracellular] -> (4Z,7Z,10Z,13Z,16Z)-DPA [cytosol] | several | - | SLC27A1 | -
HMR_0424No4: (No4) | 4.6296e-05 prot_P16671 [extracellular] + pmet_HMR_0424 [extracellular] -> (4Z,7Z,10Z,13Z,16Z)-DPA [cytosol] | several | - | CD36 | -
HMR_0424No5: (No5) | 4.6296e-05 prot_Q5K4L6 [extracellular] + pmet_HMR_0424 [extracellular] -> (4Z,7Z,10Z,13Z,16Z)-DPA [cytosol] | several | - | SLC27A3 | -
HMR_0424No6: (No6) | 4.6296e-05 prot_P12104 [extracellular] + pmet_HMR_0424 [extracellular] -> (4Z,7Z,10Z,13Z,16Z)-DPA [cytosol] | several | - | FABP2 | -
HMR_0424No7: (No7) | 4.6296e-05 prot_P07148 [extracellular] + pmet_HMR_0424 [extracellular] -> (4Z,7Z,10Z,13Z,16Z)-DPA [cytosol] | several | - | FABP1 | -
HMR_0424No8: (No8) | 4.6296e-05 prot_O15540 [extracellular] + pmet_HMR_0424 [extracellular] -> (4Z,7Z,10Z,13Z,16Z)-DPA [cytosol] | several | - | FABP7 | -
HMR_0424No9: (No9) | 4.6296e-05 prot_Q01469 [extracellular] + pmet_HMR_0424 [extracellular] -> (4Z,7Z,10Z,13Z,16Z)-DPA [cytosol] | several | - | FABP5 | -
HMR_0424No10: (No10) | 4.6296e-05 prot_Q6P1M0 [extracellular] + pmet_HMR_0424 [extracellular] -> (4Z,7Z,10Z,13Z,16Z)-DPA [cytosol] | several | - | SLC27A4 | -
HMR_0424No11: (No11) | 4.6296e-05 prot_P51161 [extracellular] + pmet_HMR_0424 [extracellular] -> (4Z,7Z,10Z,13Z,16Z)-DPA [cytosol] | several | - | FABP6 | -
HMR_0424No12: (No12) | 4.6296e-05 prot_P15090 [extracellular] + pmet_HMR_0424 [extracellular] -> (4Z,7Z,10Z,13Z,16Z)-DPA [cytosol] | several | - | FABP4 | -
HMR_0424No13: (No13) | 4.6296e-05 prot_A6NFH5 [extracellular] + pmet_HMR_0424 [extracellular] -> (4Z,7Z,10Z,13Z,16Z)-DPA [cytosol] | several | - | FABP12 | -
HMR_0424No14: (No14) | 4.6296e-05 prot_Q0Z7S8 [extracellular] + pmet_HMR_0424 [extracellular] -> (4Z,7Z,10Z,13Z,16Z)-DPA [cytosol] | several | - | FABP9 | -
arm_HMR_0274: (arm) | (6Z,9Z)-octadecadienoic acid -> pmet_HMR_0274 | extracellular | - | SLC27A6 or FABP3 or SLC27A1 or CD36 or SLC27A3 or FABP2 or FABP1 or FABP7 or FABP5 or SLC27A4 or FABP6 or FABP4 or FABP12 or FABP9 | -
HMR_0274No1: (No1) | 4.6296e-05 prot_Q9Y2P4 [extracellular] + pmet_HMR_0274 [extracellular] -> (6Z,9Z)-octadecadienoic acid [cytosol] | several | - | SLC27A6 | -
HMR_0277: HMR 0277 | (6Z,9Z)-octadecadienoic acid [cytosol] + ATP [cytosol] + H2O [cytosol] -> (6Z,9Z)-octadecadienoic acid [extracellular] + ADP [cytosol] + H+ [cytosol] + Pi [cytosol] | several | - | ABCA1 | -
HMR_0274No2: (No2) | 4.6296e-05 prot_P05413 [extracellular] + pmet_HMR_0274 [extracellular] -> (6Z,9Z)-octadecadienoic acid [cytosol] | several | - | FABP3 | -
HMR_0274No3: (No3) | 4.6296e-05 prot_Q6PCB7 [extracellular] + pmet_HMR_0274 [extracellular] -> (6Z,9Z)-octadecadienoic acid [cytosol] | several | - | SLC27A1 | -
HMR_0274No4: (No4) | 4.6296e-05 prot_P16671 [extracellular] + pmet_HMR_0274 [extracellular] -> (6Z,9Z)-octadecadienoic acid [cytosol] | several | - | CD36 | -
HMR_0274No5: (No5) | 4.6296e-05 prot_Q5K4L6 [extracellular] + pmet_HMR_0274 [extracellular] -> (6Z,9Z)-octadecadienoic acid [cytosol] | several | - | SLC27A3 | -
HMR_0274No6: (No6) | 4.6296e-05 prot_P12104 [extracellular] + pmet_HMR_0274 [extracellular] -> (6Z,9Z)-octadecadienoic acid [cytosol] | several | - | FABP2 | -
HMR_0274No7: (No7) | 4.6296e-05 prot_P07148 [extracellular] + pmet_HMR_0274 [extracellular] -> (6Z,9Z)-octadecadienoic acid [cytosol] | several | - | FABP1 | -
HMR_0274No8: (No8) | 4.6296e-05 prot_O15540 [extracellular] + pmet_HMR_0274 [extracellular] -> (6Z,9Z)-octadecadienoic acid [cytosol] | several | - | FABP7 | -
HMR_0274No9: (No9) | 4.6296e-05 prot_Q01469 [extracellular] + pmet_HMR_0274 [extracellular] -> (6Z,9Z)-octadecadienoic acid [cytosol] | several | - | FABP5 | -
HMR_0274No10: (No10) | 4.6296e-05 prot_Q6P1M0 [extracellular] + pmet_HMR_0274 [extracellular] -> (6Z,9Z)-octadecadienoic acid [cytosol] | several | - | SLC27A4 | -
HMR_0274No11: (No11) | 4.6296e-05 prot_P51161 [extracellular] + pmet_HMR_0274 [extracellular] -> (6Z,9Z)-octadecadienoic acid [cytosol] | several | - | FABP6 | -
HMR_0274No12: (No12) | 4.6296e-05 prot_P15090 [extracellular] + pmet_HMR_0274 [extracellular] -> (6Z,9Z)-octadecadienoic acid [cytosol] | several | - | FABP4 | -
HMR_0274No13: (No13) | 4.6296e-05 prot_A6NFH5 [extracellular] + pmet_HMR_0274 [extracellular] -> (6Z,9Z)-octadecadienoic acid [cytosol] | several | - | FABP12 | -
HMR_0274No14: (No14) | 4.6296e-05 prot_Q0Z7S8 [extracellular] + pmet_HMR_0274 [extracellular] -> (6Z,9Z)-octadecadienoic acid [cytosol] | several | - | FABP9 | -
arm_HMR_0420: (arm) | (6Z,9Z,12Z,15Z,18Z)-TPA -> pmet_HMR_0420 | extracellular | - | SLC27A6 or FABP3 or SLC27A1 or CD36 or SLC27A3 or FABP2 or FABP1 or FABP7 or FABP5 or SLC27A4 or FABP6 or FABP4 or FABP12 or FABP9 | -
HMR_0420No1: (No1) | 4.6296e-05 prot_Q9Y2P4 [extracellular] + pmet_HMR_0420 [extracellular] -> (6Z,9Z,12Z,15Z,18Z)-TPA [cytosol] | several | - | SLC27A6 | -
HMR_0423: HMR 0423 | (6Z,9Z,12Z,15Z,18Z)-TPA [cytosol] + ATP [cytosol] + H2O [cytosol] -> (6Z,9Z,12Z,15Z,18Z)-TPA [extracellular] + ADP [cytosol] + H+ [cytosol] + Pi [cytosol] | several | - | ABCA1 | -
HMR_0420No2: (No2) | 4.6296e-05 prot_P05413 [extracellular] + pmet_HMR_0420 [extracellular] -> (6Z,9Z,12Z,15Z,18Z)-TPA [cytosol] | several | - | FABP3 | -
HMR_0420No3: (No3) | 4.6296e-05 prot_Q6PCB7 [extracellular] + pmet_HMR_0420 [extracellular] -> (6Z,9Z,12Z,15Z,18Z)-TPA [cytosol] | several | - | SLC27A1 | -
HMR_0420No4: (No4) | 4.6296e-05 prot_P16671 [extracellular] + pmet_HMR_0420 [extracellular] -> (6Z,9Z,12Z,15Z,18Z)-TPA [cytosol] | several | - | CD36 | -
HMR_0420No5: (No5) | 4.6296e-05 prot_Q5K4L6 [extracellular] + pmet_HMR_0420 [extracellular] -> (6Z,9Z,12Z,15Z,18Z)-TPA [cytosol] | several | - | SLC27A3 | -
HMR_0420No6: (No6) | 4.6296e-05 prot_P12104 [extracellular] + pmet_HMR_0420 [extracellular] -> (6Z,9Z,12Z,15Z,18Z)-TPA [cytosol] | several | - | FABP2 | -
HMR_0420No7: (No7) | 4.6296e-05 prot_P07148 [extracellular] + pmet_HMR_0420 [extracellular] -> (6Z,9Z,12Z,15Z,18Z)-TPA [cytosol] | several | - | FABP1 | -
HMR_0420No8: (No8) | 4.6296e-05 prot_O15540 [extracellular] + pmet_HMR_0420 [extracellular] -> (6Z,9Z,12Z,15Z,18Z)-TPA [cytosol] | several | - | FABP7 | -
HMR_0420No9: (No9) | 4.6296e-05 prot_Q01469 [extracellular] + pmet_HMR_0420 [extracellular] -> (6Z,9Z,12Z,15Z,18Z)-TPA [cytosol] | several | - | FABP5 | -
HMR_0420No10: (No10) | 4.6296e-05 prot_Q6P1M0 [extracellular] + pmet_HMR_0420 [extracellular] -> (6Z,9Z,12Z,15Z,18Z)-TPA [cytosol] | several | - | SLC27A4 | -
HMR_0420No11: (No11) | 4.6296e-05 prot_P51161 [extracellular] + pmet_HMR_0420 [extracellular] -> (6Z,9Z,12Z,15Z,18Z)-TPA [cytosol] | several | - | FABP6 | -
HMR_0420No12: (No12) | 4.6296e-05 prot_P15090 [extracellular] + pmet_HMR_0420 [extracellular] -> (6Z,9Z,12Z,15Z,18Z)-TPA [cytosol] | several | - | FABP4 | -
HMR_0420No13: (No13) | 4.6296e-05 prot_A6NFH5 [extracellular] + pmet_HMR_0420 [extracellular] -> (6Z,9Z,12Z,15Z,18Z)-TPA [cytosol] | several | - | FABP12 | -
HMR_0420No14: (No14) | 4.6296e-05 prot_Q0Z7S8 [extracellular] + pmet_HMR_0420 [extracellular] -> (6Z,9Z,12Z,15Z,18Z)-TPA [cytosol] | several | - | FABP9 | -
arm_HMR_0372: (arm) | (6Z,9Z,12Z,15Z,18Z,21Z)-THA -> pmet_HMR_0372 | extracellular | - | SLC27A6 or FABP3 or SLC27A1 or CD36 or SLC27A3 or FABP2 or FABP1 or FABP7 or FABP5 or SLC27A4 or FABP6 or FABP4 or FABP12 or FABP9 | -
HMR_0372No1: (No1) | 4.6296e-05 prot_Q9Y2P4 [extracellular] + pmet_HMR_0372 [extracellular] -> (6Z,9Z,12Z,15Z,18Z,21Z)-THA [cytosol] | several | - | SLC27A6 | -
HMR_0375: HMR 0375 | (6Z,9Z,12Z,15Z,18Z,21Z)-THA [cytosol] + ATP [cytosol] + H2O [cytosol] -> (6Z,9Z,12Z,15Z,18Z,21Z)-THA [extracellular] + ADP [cytosol] + H+ [cytosol] + Pi [cytosol] | several | - | ABCA1 | -
HMR_0372No2: (No2) | 4.6296e-05 prot_P05413 [extracellular] + pmet_HMR_0372 [extracellular] -> (6Z,9Z,12Z,15Z,18Z,21Z)-THA [cytosol] | several | - | FABP3 | -
HMR_0372No3: (No3) | 4.6296e-05 prot_Q6PCB7 [extracellular] + pmet_HMR_0372 [extracellular] -> (6Z,9Z,12Z,15Z,18Z,21Z)-THA [cytosol] | several | - | SLC27A1 | -
HMR_0372No4: (No4) | 4.6296e-05 prot_P16671 [extracellular] + pmet_HMR_0372 [extracellular] -> (6Z,9Z,12Z,15Z,18Z,21Z)-THA [cytosol] | several | - | CD36 | -
HMR_0372No5: (No5) | 4.6296e-05 prot_Q5K4L6 [extracellular] + pmet_HMR_0372 [extracellular] -> (6Z,9Z,12Z,15Z,18Z,21Z)-THA [cytosol] | several | - | SLC27A3 | -
HMR_0372No6: (No6) | 4.6296e-05 prot_P12104 [extracellular] + pmet_HMR_0372 [extracellular] -> (6Z,9Z,12Z,15Z,18Z,21Z)-THA [cytosol] | several | - | FABP2 | -
HMR_0372No7: (No7) | 4.6296e-05 prot_P07148 [extracellular] + pmet_HMR_0372 [extracellular] -> (6Z,9Z,12Z,15Z,18Z,21Z)-THA [cytosol] | several | - | FABP1 | -
HMR_0372No8: (No8) | 4.6296e-05 prot_O15540 [extracellular] + pmet_HMR_0372 [extracellular] -> (6Z,9Z,12Z,15Z,18Z,21Z)-THA [cytosol] | several | - | FABP7 | -
HMR_0372No9: (No9) | 4.6296e-05 prot_Q01469 [extracellular] + pmet_HMR_0372 [extracellular] -> (6Z,9Z,12Z,15Z,18Z,21Z)-THA [cytosol] | several | - | FABP5 | -
HMR_0372No10: (No10) | 4.6296e-05 prot_Q6P1M0 [extracellular] + pmet_HMR_0372 [extracellular] -> (6Z,9Z,12Z,15Z,18Z,21Z)-THA [cytosol] | several | - | SLC27A4 | -
HMR_0372No11: (No11) | 4.6296e-05 prot_P51161 [extracellular] + pmet_HMR_0372 [extracellular] -> (6Z,9Z,12Z,15Z,18Z,21Z)-THA [cytosol] | several | - | FABP6 | -
HMR_0372No12: (No12) | 4.6296e-05 prot_P15090 [extracellular] + pmet_HMR_0372 [extracellular] -> (6Z,9Z,12Z,15Z,18Z,21Z)-THA [cytosol] | several | - | FABP4 | -
HMR_0372No13: (No13) | 4.6296e-05 prot_A6NFH5 [extracellular] + pmet_HMR_0372 [extracellular] -> (6Z,9Z,12Z,15Z,18Z,21Z)-THA [cytosol] | several | - | FABP12 | -
HMR_0372No14: (No14) | 4.6296e-05 prot_Q0Z7S8 [extracellular] + pmet_HMR_0372 [extracellular] -> (6Z,9Z,12Z,15Z,18Z,21Z)-THA [cytosol] | several | - | FABP9 | -
arm_HMR_0270: (arm) | (7Z)-octadecenoic acid -> pmet_HMR_0270 | extracellular | - | SLC27A6 or FABP3 or SLC27A1 or CD36 or SLC27A3 or FABP2 or FABP1 or FABP7 or FABP5 or SLC27A4 or FABP6 or FABP4 or FABP12 or FABP9 | -
HMR_0270No1: (No1) | 4.6296e-05 prot_Q9Y2P4 [extracellular] + pmet_HMR_0270 [extracellular] -> (7Z)-octadecenoic acid [cytosol] | several | - | SLC27A6 | -
HMR_0273: HMR 0273 | (7Z)-octadecenoic acid [cytosol] + ATP [cytosol] + H2O [cytosol] -> (7Z)-octadecenoic acid [extracellular] + ADP [cytosol] + H+ [cytosol] + Pi [cytosol] | several | - | ABCA1 | -
HMR_0270No2: (No2) | 4.6296e-05 prot_P05413 [extracellular] + pmet_HMR_0270 [extracellular] -> (7Z)-octadecenoic acid [cytosol] | several | - | FABP3 | -
HMR_0270No3: (No3) | 4.6296e-05 prot_Q6PCB7 [extracellular] + pmet_HMR_0270 [extracellular] -> (7Z)-octadecenoic acid [cytosol] | several | - | SLC27A1 | -
HMR_0270No4: (No4) | 4.6296e-05 prot_P16671 [extracellular] + pmet_HMR_0270 [extracellular] -> (7Z)-octadecenoic acid [cytosol] | several | - | CD36 | -
HMR_0270No5: (No5) | 4.6296e-05 prot_Q5K4L6 [extracellular] + pmet_HMR_0270 [extracellular] -> (7Z)-octadecenoic acid [cytosol] | several | - | SLC27A3 | -
HMR_0270No6: (No6) | 4.6296e-05 prot_P12104 [extracellular] + pmet_HMR_0270 [extracellular] -> (7Z)-octadecenoic acid [cytosol] | several | - | FABP2 | -
HMR_0270No7: (No7) | 4.6296e-05 prot_P07148 [extracellular] + pmet_HMR_0270 [extracellular] -> (7Z)-octadecenoic acid [cytosol] | several | - | FABP1 | -
HMR_0270No8: (No8) | 4.6296e-05 prot_O15540 [extracellular] + pmet_HMR_0270 [extracellular] -> (7Z)-octadecenoic acid [cytosol] | several | - | FABP7 | -
HMR_0270No9: (No9) | 4.6296e-05 prot_Q01469 [extracellular] + pmet_HMR_0270 [extracellular] -> (7Z)-octadecenoic acid [cytosol] | several | - | FABP5 | -
HMR_0270No10: (No10) | 4.6296e-05 prot_Q6P1M0 [extracellular] + pmet_HMR_0270 [extracellular] -> (7Z)-octadecenoic acid [cytosol] | several | - | SLC27A4 | -
HMR_0270No11: (No11) | 4.6296e-05 prot_P51161 [extracellular] + pmet_HMR_0270 [extracellular] -> (7Z)-octadecenoic acid [cytosol] | several | - | FABP6 | -
HMR_0270No12: (No12) | 4.6296e-05 prot_P15090 [extracellular] + pmet_HMR_0270 [extracellular] -> (7Z)-octadecenoic acid [cytosol] | several | - | FABP4 | -
HMR_0270No13: (No13) | 4.6296e-05 prot_A6NFH5 [extracellular] + pmet_HMR_0270 [extracellular] -> (7Z)-octadecenoic acid [cytosol] | several | - | FABP12 | -
HMR_0270No14: (No14) | 4.6296e-05 prot_Q0Z7S8 [extracellular] + pmet_HMR_0270 [extracellular] -> (7Z)-octadecenoic acid [cytosol] | several | - | FABP9 | -
arm_HMR_0203: (arm) | (7Z)-tetradecenoic acid -> pmet_HMR_0203 | extracellular | - | SLC27A6 or FABP3 or SLC27A1 or CD36 or SLC27A3 or FABP2 or FABP1 or FABP7 or FABP5 or SLC27A4 or FABP6 or FABP4 or FABP12 or FABP9 | -
HMR_0203No1: (No1) | 4.6296e-05 prot_Q9Y2P4 [extracellular] + pmet_HMR_0203 [extracellular] -> (7Z)-tetradecenoic acid [cytosol] | several | - | SLC27A6 | -
HMR_0207: HMR 0207 | (7Z)-tetradecenoic acid [cytosol] + ATP [cytosol] + H2O [cytosol] -> (7Z)-tetradecenoic acid [extracellular] + ADP [cytosol] + H+ [cytosol] + Pi [cytosol] | several | - | ABCA1 | -
HMR_0203No2: (No2) | 4.6296e-05 prot_P05413 [extracellular] + pmet_HMR_0203 [extracellular] -> (7Z)-tetradecenoic acid [cytosol] | several | - | FABP3 | -
HMR_0203No3: (No3) | 4.6296e-05 prot_Q6PCB7 [extracellular] + pmet_HMR_0203 [extracellular] -> (7Z)-tetradecenoic acid [cytosol] | several | - | SLC27A1 | -
HMR_0203No4: (No4) | 4.6296e-05 prot_P16671 [extracellular] + pmet_HMR_0203 [extracellular] -> (7Z)-tetradecenoic acid [cytosol] | several | - | CD36 | -
HMR_0203No5: (No5) | 4.6296e-05 prot_Q5K4L6 [extracellular] + pmet_HMR_0203 [extracellular] -> (7Z)-tetradecenoic acid [cytosol] | several | - | SLC27A3 | -
HMR_0203No6: (No6) | 4.6296e-05 prot_P12104 [extracellular] + pmet_HMR_0203 [extracellular] -> (7Z)-tetradecenoic acid [cytosol] | several | - | FABP2 | -